One subsystem of S_parasanguinis (behzadk/ParaGEM), a genome-scale metabolic model of an organism or community that the file does not name: 7 reactions and 8 genes.
The model file names no subsystems; reactions are grouped by the subsystem or pathway that their identifiers have in BiGG, VMH, KEGG or MetaCyc, so a group may be only a fragment of its pathway.

1. D-serine dehydrogenase
   NADP+ + D-Serine <-> 2-Aminomalonate semialdehyde + H+ + NADPH  (cytosol)
   Genes: AEH56100_1

2. L-serine dehydrogenase, EC 1.1.1.276
   NADP+ + L-Serine <-> 2-Aminomalonate semialdehyde + H+ + NADPH  (cytosol)
   Genes: AEH55824_1 or AEH56100_1

3. Glycerate kinase, EC 2.7.1.31
   ATP + (R)-Glycerate -> D-Glycerate 2-phosphate + ADP + H+  (cytosol)
   Genes: AEH55868_1

4. Phosphoserine phosphatase (L-serine), EC 3.1.3.3
   H2O + O-Phospho-L-serine -> Phosphate + L-Serine  (cytosol)
   Genes: AEH55869_1 or AEH56905_1

5. Glycine hydroxymethyltransferase, reversible, EC 2.1.2.1
   L-Serine + 5,6,7,8-Tetrahydrofolate <-> Glycine + H2O + 5,10-Methylenetetrahydrofolate  (cytosol)
   Genes: AEH55523_1

6. Glycine C-acetyltransferase, EC 2.3.1.37
   Acetyl-CoA + Glycine <-> L-2-Amino-3-oxobutanoate + CoA  (cytosol)

7. L-serine deaminase, EC 4.3.1.19
   L-Serine -> Ammonium + Pyruvate  (cytosol)
   Genes: AEH56484_1 and AEH56485_1

Subsystem: Glycine and Serine Metabolism